AGORA2 Lactobacillus reuteri DSM 20016: genome-scale metabolic model of Lactobacillus reuteri DSM 20016 (version 2.01)
AGORA2 reconstructs the metabolism of human-associated microbes: drafts from KBase/ModelSEED refined with the DEMETER pipeline (Heinken et al. 2023, PMID 36658342).

The model has 1395 reactions, 1398 metabolites and 819 genes. Metabolites by compartment: cytoplasm 1251, extracellular 147.
Reactions are grouped by the subsystem they have in other AGORA2 strains.

Subsystems (reactions, genes):
- Glycerophospholipid metabolism: 175, 55
- Exchange/demand reaction: 161, 124
- Transport, extracellular: 149, 73
- Fatty acid synthesis: 100, 6
- Nucleotide interconversion: 53, 49
- Cell wall biosynthesis: 50, 36
- Vitamin B12 metabolism: 33, 19
- Xenobiotics metabolism: 33, 33
- Glycolysis/gluconeogenesis: 29, 58
- Folate metabolism: 23, 21
- Pyrimidine synthesis: 23, 28
- Pentose phosphate pathway: 23, 42
- Methionine and cysteine metabolism: 21, 32
- Arginine and proline metabolism: 19, 26
- Ubiquinone and other terpenoid-quinone biosynthesis: 19, 2
- Pyruvate metabolism: 19, 41
- Peptide metabolism: 18, 2
- Fructose and mannose metabolism: 17, 28
- Flavonoid, isoflavonoid, and polyphenol metabolism: 16, 17
- Respiration: 15, 22
- Purine catabolism: 13, 17
- Starch and sucrose metabolism: 13, 10
- NAD metabolism: 13, 16
- Valine, leucine, and isoleucine metabolism: 12, 7
- CoA synthesis: 11, 12
- Pyrimidine catabolism: 11, 9
- Lysine metabolism: 11, 15
- Pentose and glucuronate interconversions: 11, 24
- Fatty acid oxidation: 11, 9
- Aminosugar metabolism: 11, 19
- Purine synthesis: 11, 19
- Miscellaneous: 11, 26
- Vitamin B2 metabolism: 11, 17
- Citric acid cycle: 10, 8
- Propanoate metabolism: 9, 27
- Terpenoid backbone biosynthesis: 9, 7
- Phenylalanine metabolism: 9, 1
- Galactose metabolism: 9, 17
- Glycine, serine, alanine, and threonine metabolism: 8, 18
- Thiamine metabolism: 8, 15
- Alanine and aspartate metabolism: 7, 17
- Heme synthesis: 7, 7
- Drug metabolism: 6, 4
- Beta-alanine metabolism: 6, 7
- Tryptophan metabolism: 6, 5
- Urea cycle: 6, 13
- Squalene and cholesterol synthesis: 6, 10
- Vitamin B6 metabolism: 6, 2
- Tyrosine metabolism: 5, 20
- Plant polysaccharide degradation: 5, 5
- Butanoate metabolism: 5, 6
- Sulfur metabolism: 5, 12
- Inositol phosphate metabolism: 5, 3
- Histidine metabolism: 5, 5
- Glutathione metabolism: 4, 10
- Sphingolipid metabolism: 4, 5
- Phenylpropanoid biosynthesis: 4, 2
- Bile acid metabolism: 4, 6
- Cholesterol metabolism: 4, 3
- Glutamate metabolism: 4, 11
- O-glycan degradation: 4, 1
- Lipopolysaccharide biosynthesis: 4, 6
- Vitamin A metabolism: 4, 14
- Benzoate degradation: 3, 5
- Aminobenzoate degradation: 3, 5
- Methane metabolism: 3, 2
- N-glycan degradation: 3, 5
- Biotin metabolism: 3, 6
- Glyoxylate and dicarboxylate metabolism: 3, 3
- Nucleotide salvage pathway: 3, 6
- Fatty acid biosynthesis: 3, 1
- Selenoamino acid metabolism: 3, 5
- Others: 3, 6
- Zeatin biosynthesis: 2, 2
- Toluene degradation: 2, 2
- Atrazine degradation: 2, 4
- Nucleotide sugar metabolism: 2, 6
- Nicotine degradation: 2, 2
- Nitrogen metabolism: 2, 1
- tRNA Charging: 2, 3
- Geraniol degradation: 2, 3
- Xylene degradation: 2, 1
- Histone phosphorylation: 2, 6
- Limonene and pinene degradation: 2, 2
- Unassigned: 2, 4
- Isoquinoline alkaloid biosynthesis: 2, 2
- Steroid metabolism: 1, 1
- Heparan sulfate degradation: 1, 2
- Tetrahydrobiopterin metabolism: 1, 1
- Glycosphingolipid metabolism: 1, 4
- Biosynthesis of siderophore group nonribosomal peptides: 1, 2
- C5-branched dibasic acid metabolism: 1, 2
- Primary amine metabolism: 1, 1
- Oxalate metabolism: 1, 1
- Cyanoamino acid metabolism: 1, 2
- Oxidative phosphorylation: 1, 2
- Lipoate metabolism: 1, 1
- ROS detoxification: 1, 2
- CoA catabolism: 1, 1
- Bile acid synthesis: 1, 9
- Reactions with no subsystem: 1, 0